Peroxisome - Rhodoferax sp. AJA081-3
KEGG pathway rhoa04146
Organism: Rhodoferax sp. AJA081-3 (Prokaryotes > Bacteria > Betaproteobacteria > Rhodoferax)
Genes are placed on KEGG's reference pathway by orthology. The organism may not use every step.
Class: Cellular Processes > Transport and catabolism

## Genes
HZ993_05965: AMP-binding protein [K01897; EC 6.2.1.3]
HZ993_09010: AMP-binding protein [K01897; EC 6.2.1.3]
HZ993_12330: AMP-binding protein [K01897; EC 6.2.1.3]
HZ993_16560: long-chain-fatty-acid--CoA ligase [K01897; EC 6.2.1.3]
HZ993_18745: long-chain fatty acid--CoA ligase [K01897; EC 6.2.1.3]
HZ993_21730: AMP-binding protein [K01897; EC 6.2.1.3]
nudC (HZ993_04585): NAD(+) diphosphatase [K03426; EC 3.6.1.22]
HZ993_04945: malonyl-CoA decarboxylase family protein [K01578; EC 4.1.1.9]
icd (HZ993_05670): NADP-dependent isocitrate dehydrogenase [K00031; EC 1.1.1.42]
HZ993_17670: NADP-dependent isocitrate dehydrogenase [K00031; EC 1.1.1.42]
HZ993_10430: hydroxymethylglutaryl-CoA lyase [K01640; EC 4.1.3.4]
HZ993_03960: superoxide dismutase family protein [K04565; EC 1.15.1.1]
HZ993_05680: superoxide dismutase [Fe] [K04564; EC 1.15.1.1]
